One subsystem of 47678.1147 (emmamglass/PATHGENN), a genome-scale metabolic model of Bacteroides caccae: 22 reactions and 34 genes.
The model file names no subsystems; reactions are grouped by the subsystem or pathway that their identifiers have in BiGG, VMH, KEGG or MetaCyc, so a group may be only a fragment of its pathway.
Gene identifiers with a prefix, such as bcac:CGC64_09325, appear to be sequence matches in KEGG and can belong to other species.

reaction | equation | compartment | EC | gene rule | PMID
L-Serine hydro-lyase (deaminating) | L-Serine <=> Dehydroalanine + H2O | cytosol | 4.3.1.17 | bcac:CGC64_09325 | -
3-Sulfino-L-alanine 4-carboxy-lyase | 3-Sulfinoalanine + H+ <=> Sulfur dioxide + L-Alanine | cytosol | 4.1.1.12 | bcac:CGC64_12685 | -
Serine Acetyltransferase | Acetyl-CoA + L-Serine <=> CoA + O-Acetyl-L-serine | cytosol | 2.3.1.30 | bdn:BBDE_1727 or bcac:CGC64_03890 or bsym:CIT39_05030 | -
Cysteine Synthase | H2S + O-Acetyl-L-serine => Acetate + L-Cysteine | cytosol | 2.5.1.47, 2.5.1.65 | bcac:CGC64_03230 or bcac:CGC64_17175 or pfla:Pflav_073950 | -
CGT | Mercaptopyruvate + L-Glutamate <=> 2-Oxoglutarate + L-Cysteine | cytosol | 2.6.1.1, 2.6.1.3 | bcac:CGC64_15705 or bcac:CGC64_00870 or metf:CFE53_03530 | -
L-Cysteate:2-oxoglutarate aminotransferase | L-Cysteate + 2-Oxoglutarate <=> 3-Sulfopyruvate + L-Glutamate | cytosol | 2.6.1.1 | bcac:CGC64_15705 or bcac:CGC64_00870 or metf:CFE53_03530 | -
3-Sulfino-L-Alanine:2-Oxoglutarate Aminotransferase | 2-Oxoglutarate + 3-Sulfinoalanine <=> 3-Sulfinopyruvate + L-Glutamate | cytosol | 2.6.1.1 | bcac:CGC64_15705 or bcac:CGC64_00870 or metf:CFE53_03530 | -
(R)-2-hydroxyacid:NAD+ oxidoreductase | (2R)-3-Sulfolactate + NAD <=> NADH + H+ + 3-Sulfopyruvate | cytosol | 1.1.1.272, 1.1.1.337 | bcac:CGC64_06275 or bcac:CGC64_01200 | -
L-Cysteine Hydrogen-Sulfide-Lyase (Deaminating; Pyruvate-Forming) | H2O + L-Cysteine => NH3 + Pyruvate + H+ + H2S | cytosol | 4.1.99.1, 4.4.1.1, 4.4.1.28 | bcac:CGC64_07165 or bcac:CGC64_15285 or mig:Metig_0767 | -
L-Cystine L-Cysteine-Lyase (Deaminating) | L-Cystine + H2O <=> Thiocysteine + NH3 + Pyruvate | cytosol | 4.4.1.1, 4.4.1.8 | bcac:CGC64_07165 or bcac:CGC64_15285 | -
O-Acetyl-L-Homoserine:Hydrogen Sulfide S-(3-Amino-3-Carboxypropyl)Transferase | H2S + O-Acetyl-L-homoserine => Acetate + Homocysteine | cytosol | 2.5.1.49, 4.2.99.10 | bcac:CGC64_17670 or bcac:CGC64_06585 | -
ADENOSYLHOMOCYSTEINASE-RXN | H2O + S-Adenosyl-homocysteine <=> Homocysteine + Adenosine | cytosol | 3.3.1.1 | bcac:CGC64_02345 | -
5-Methyltetrahydrofolate:L-homocysteine S-methyltransferase | 5-Methyltetrahydrofolate + Homocysteine <=> L-Methionine + Tetrahydrofolate | cytosol | 2.1.1.13 | daa:AKL17_2636 or bcac:CGC64_09775 or parc:CI960_12965 | -
L-methionine:oxidized-thioredoxin S-oxidoreductase | H2O + L-Methionine + trdox <=> L-Methionine S-oxide + trdrd | cytosol | 1.8.4.13, 1.8.4.14 | bcac:CGC64_17005 | -
Methionine Adenosyltransferase | H2O + ATP + L-Methionine => Phosphate + PPi + S-Adenosyl-L-methionine + H+ | cytosol | 2.5.1.6 | bcac:CGC64_03690 | -
DNA (cytosine-5-)-methyltransferase | DNA cytosine + S-Adenosyl-L-methionine <=> DNA 5-methylcytosine + S-Adenosyl-homocysteine + H+ | cytosol | 2.1.1.37 | echg:FY206_05140 or esu:EUS_06770 or paco:AACT_1065 or bis:DXK01_006850 or gle:CJD39_08640 or mani:DP067_03585 or ank:AnaeK_3948 | -
S-Adenosyl-L-homocysteine homocysteinylribohydrolase | H2O + S-Adenosyl-homocysteine <=> S-Ribosylhomocysteine + Adenine | cytosol | 3.2.2.9 | bcac:CGC64_08475 | -
5'-methylthioadenosine nucleosidase | 5-Methylthioadenosine + H2O <=> 5-Methylthio-D-ribose + Adenine | cytosol | 3.2.2.16, 3.2.2.9 | bcac:CGC64_08475 | -
S-Methyl-5'-Thioadenosine:Phosphate S-Methyl-5-Thio-Alpha-D-Ribosyl-Transferase | methylthioribose-1-phosphate + Adenine => Phosphate + 5-Methylthioadenosine | cytosol | 2.4.2.28 | thef:E1B22_09150 | -
Homoserine O-Succinyltransferase | L-Homoserine + Succinyl-CoA => O-Succinyl-L-homoserine + CoA | cytosol | 2.3.1.46 | bcac:CGC64_00860 | -
Acetyl-CoA:L-homoserine O-acetyltransferase | Acetyl-CoA + L-Homoserine => O-Acetyl-L-homoserine + CoA | cytosol | 2.3.1.31 | bcac:CGC64_00860 | -
Beta-cystathionase | (2R)-2-azaniumyl-4-{[(2R)-2-azaniumyl-2-carboxylatoethyl]sulfanyl}butanoate + H2O => NH3 + Pyruvate + Homocysteine | cytosol | 4.4.1.8 | bcac:CGC64_07165 or bcac:CGC64_15285 | -

Genes: bcac:CGC64_03230, bcac:CGC64_17175, pfla:Pflav_073950, echg:FY206_05140, esu:EUS_06770, paco:AACT_1065, bis:DXK01_006850, gle:CJD39_08640, mani:DP067_03585, ank:AnaeK_3948, bcac:CGC64_09325, bcac:CGC64_02345, bcac:CGC64_12685, bdn:BBDE_1727, bcac:CGC64_03890, bsym:CIT39_05030, bcac:CGC64_08475, bcac:CGC64_15705, bcac:CGC64_00870, metf:CFE53_03530, daa:AKL17_2636, bcac:CGC64_09775, parc:CI960_12965, bcac:CGC64_00860, bcac:CGC64_07165, bcac:CGC64_15285, mig:Metig_0767, bcac:CGC64_17005, bcac:CGC64_06275, bcac:CGC64_01200, bcac:CGC64_17670, bcac:CGC64_06585, thef:E1B22_09150, bcac:CGC64_03690

Subsystem: Cysteine and methionine metabolism